# Cardiolipin Biosynthesis CL(20:2(11Z,14Z)/18:1(9Z)/22:5(4Z,7Z,10Z,13Z,16Z)/20:5(5Z,8Z,11Z,14Z,17Z)) (SMP0240659)

Organism: Homo sapiens
Category: Metabolic

## Summary
Cardiolipin (CL) is an important component of the inner mitochondrial membrane where it constitutes about 20% of the total lipid composition. It is essential for the optimal function of numerous enzymes that are involved in mitochondrial energy metabolism (Wikipedia). Cardiolipin biosynthesis occurs mainly in the mitochondria, but there also exists an alternative synthesis route for CDP-diacylglycerol that takes place in the endoplasmic reticulum. This second route may supplement this pathway. All membrane-localized enzymes are coloured dark green in the image. First, dihydroxyacetone phosphate (or glycerone phosphate) from glycolysis is used by the cytosolic enzyme glycerol-3-phosphate dehydrogenase [NAD(+)] to synthesize sn-glycerol 3-phosphate. Second, the mitochondrial outer membrane enzyme glycerol-3-phosphate acyltransferase esterifies an acyl-group to the sn-1 position of sn-glycerol 3-phosphate to form 1-acyl-sn-glycerol 3-phosphate (lysophosphatidic acid or LPA). Third, the enzyme 1-acyl-sn-glycerol-3-phosphate acyltransferase converts LPA into phosphatidic acid (PA or 1,2-diacyl-sn-glycerol 3-phosphate) by esterifying an acyl-group to the sn-2 position of the glycerol backbone. PA is then transferred to the inner mitochondrial membrane to continue cardiolipin synthesis. Fourth, magnesium-dependent phosphatidate cytidylyltransferase catalyzes the conversion of PA into CDP-diacylglycerol. Fifth, CDP-diacylglycerol--glycerol-3-phosphate 3-phosphatidyltransferase synthesizes phosphatidylglycerophosphate (PGP). Sixth, phosphatidylglycerophosphatase and protein-tyrosine phosphatase dephosphorylates PGP to form phosphatidylglycerol (PG). Last, cardiolipin synthase catalyzes the synthesis of cardiolipin by transferring a phosphatidyl group from a second CDP-diacylglycerol to PG. It requires a divalent metal cation cofactor.

## Reactions among these elements
1. Dihydroxyacetone phosphate + NADH => Glycerol 3-phosphate + NAD; catalysed by Glycerol-3-phosphate dehydrogenase [NAD(+)], cytoplasmic (GPD1)
2. Eicosadienoyl-CoA + Glycerol 3-phosphate => Coenzyme A + LysoPA(20:2(11Z,14Z)/0:0); catalysed by Glycerol-3-phosphate acyltransferase (GPAM)

## Proteins
Glycerol-3-phosphate dehydrogenase [NAD(+)], cytoplasmic (GPD1, P21695); 1-Acyl-sn-glycerol-3-phosphate acyltransferase epsilon (AGPAT5, Q9NUQ2); Phosphatidate cytidylyltransferase 2 (CDS2, O95674); CDP-diacylglycerol--glycerol-3-phosphate 3-phosphatidyltransferase, mitochondrial (PGS1, Q32NB8); Phosphatidylglycerophosphatase and protein-tyrosine phosphatase 1 (PTPMT1, Q8WUK0); Cardiolipin synthase (CRLS1, Q9UJA2); Glycerol-3-phosphate acyltransferase

## Genes in the diagram
GPAM

## Metabolites
Coenzyme A; Cytidine monophosphate; Cytidine triphosphate; Dihydroxyacetone phosphate; Eicosadienoyl-CoA; Glycerol 3-phosphate; Hydrogen Ion; LysoPA(20:2(11Z,14Z)/0:0); NAD; NADH; Oleoyl-CoA; PA(20:2(11Z,14Z)/18:1(9Z)); PG(16:0/16:0); Phosphate; Pyrophosphate; Water

## References
PMID 16678169, PMID 21173190, PMID 22409430, PMID 16460752, PMID 24549054, PMID 7772607, PMID 14702039, PMID 17974005